Lysine biosynthesis in an organism or community that the file does not name
Subsystem of SRR9222310.asm1 (Gibbons-Lab/2021_microbiome_course_data), a genome-scale metabolic model of an organism or community that the file does not name. It holds 7 reactions and 6 genes.
The model file names no subsystems; reactions are grouped by the subsystem or pathway that their identifiers have in BiGG, VMH, KEGG or MetaCyc, so a group may be only a fragment of its pathway.

1. Dihydrodipicolinate reductase (NADH) reversible, EC 1.3.1.26
   2,3-Dihydrodipicolinate + H+ + NADH → NAD+ + 2,3,4,5-Tetrahydrodipicolinate  (cytosol)
   Genes: k141_68_40

2. L-2,3,4,5-tetrahydrodipicolinate N2-acetyltransferase, EC 2.3.1.-, 2.3.1.89
   Acetyl-CoA + H2O + 2,3,4,5-Tetrahydrodipicolinate ⇌ CoA + N-Acetyl-L-2-amino-6-oxopimelate  (cytosol)
   Genes: k141_50_34

3. E N-acetyl-L,L-diaminopimelate aminotransferase, EC 2.6.1.-
   L-Glutamate + N-Acetyl-L-2-amino-6-oxopimelate ⇌ 2-Oxoglutarate + N6-Acetyl-LL-2,6-diaminoheptanedioate  (cytosol)
   Genes: k141_68_89

4. AACT
   Acetyl-CoA + 2-Oxoglutarate + H2O + 2 H+ ⇌ CoA + 2 Hydroxybutane 1 2 4 tricarboxylate C7H7O7  (cytosol)
   Genes: k141_68_468

5. HCITI
   2 Hydroxybutane 1 2 4 tricarboxylate C7H7O7 ⇌ Homoisocitrate C7H7O7  (cytosol)

6. HICITD
   Homoisocitrate C7H7O7 + NAD+ ⇌ 2 Oxoadipate + CO2 + 3 H+ + NADH  (cytosol)
   Genes: k141_68_468

7. N-acetyl-L,L-diaminopimelate deacetylase, EC 3.5.1.47
   H2O + N6-Acetyl-LL-2,6-diaminoheptanedioate ⇌ LL-2,6-Diaminoheptanedioate + Acetate  (cytosol)
   Genes: k141_50_33 or k141_68_168

Genes: k141_68_468, k141_68_89, k141_50_33, k141_68_168, k141_68_40, k141_50_34